One subsystem of output (mishakula-group/BioEMMA_article), a genome-scale metabolic model of an organism or community that the file does not name: 5 reactions and 1 gene.

1. 4a-hydroxytetrahydrobiopterin hydro-lyase, EC 4.2.1.96
   4a-Hydroxytetrahydrobiopterin <-> H2O + Dihydrobiopterin  (cytosol)

2. 5,6,7,8-tetrahydrobiopterin:NAD+ oxidoreductase, EC 1.5.1.34
   H+ + NADH + Dihydrobiopterin <-> NAD + Tetrahydrobiopterin  (cytosol)
   Genes: GJPNBCKF_04027

3. 5,6,7,8-tetrahydrobiopterin:NADP+ oxidoreductase, EC 1.5.1.34
   H+ + NADPH + Dihydrobiopterin <-> NADP + Tetrahydrobiopterin  (cytosol)
   Genes: GJPNBCKF_04027

4. 5,6,7,8-tetrahydropteridine:NAD+ oxidoreductase, EC 1.5.1.34
   NAD + Tetrahydropteridine <-> H+ + NADH + Dihydropteridine  (cytosol)
   Genes: GJPNBCKF_04027

5. 5,6,7,8-tetrahydropteridine:NADP+ oxidoreductase, EC 1.5.1.34
   NADP + Tetrahydropteridine <-> H+ + NADPH + Dihydropteridine  (cytosol)
   Genes: GJPNBCKF_04027

Subsystem: L-phenylalanine degradation V